# Cardiolipin Biosynthesis CL(10:0/14:0/16:0/28:0) (PW004095)

Organism: Saccharomyces cerevisiae S288C
Source: YMDB

## Proteins
Probable 1-acyl-sn-glycerol-3-phosphate acyltransferase (SLC1, YDL052C, P33333); Glycerol-3-phosphate O-acyltransferase 1 (GPT1, YBL011W, P32784); Glycerol-3-phosphate O-acyltransferase 2 (GPT2, YKR067W, P36148); Lysophospholipid acyltransferase (ALE1, YOR175C, Q08548); CDP-diacylglycerol--glycerol-3-phosphate 3-phosphatidyltransferase (PGS1, YCL004W, P25578); Phosphatidate cytidylyltransferase (CDS1, YBR029C, P38221); Cardiolipin synthase (CRD1, YDL142C, Q07560); Lipase 5 (TGL5, YOR081C, Q12043); Lipase 4 (TGL4, YKR089C, P36165); Phosphatidylglycerophosphatase GEP4, mitochondrial (GEP4, YHR100C, P38812); Taz1p (N1NWI7); Cld1p (N1P9W4); Mitochondrial distribution and morphology protein 35 (MDM35, YKL053C-A, O60200); Mitochondrial distribution and morphology protein 10 (MDM10, YAL010C, P18409); Maintenance of mitochondrial morphology protein 1 (MMM1, YLL006W, P41800); Mitochondrial distribution and morphology protein 34 (MDM34, YGL219C, P53083); Phosphatidate cytidylyltransferase, mitochondrial (TAM41, YGR046W, P53230); Protein UPS1, mitochondrial (UPS1, YLR193C, Q05776); Lysophosphatidic acid:oleoyl-CoA acyltransferase 1 (LOA1, YPR139C, Q06508); Mitochondrial distribution and morphology protein 12 (MDM12, YOL009C, Q92328)

## Metabolites
Coenzyme A; Glycerol 3-phosphate; Pyrophosphate; LPA(16:0/0:0); Cytidine triphosphate; Palmityl-CoA; Dihydroxyacetone phosphate; Cytidine monophosphate; NADPH; NADP; hexadec-2-enoyl-CoA; palmitoyl-CoA; hydron; water; phosphate; PA(16:0/16:1(9Z)); CL(10:0/14:0/16:0/28:0); 1-MLCL(0:0/10:0/14:0/16:0); 2-MLCL(10:0/14:0/16:0/0:0); CDP-DG(10:0/14:0); CDP-DG(16:0/28:0); PA(10:0/14:0); PGP(16:0/16:0); PG(16:0/16:0); Glycerone phosphate

## Reactions of these enzymes among the pathway's metabolites
1. PA(10:0/14:0) + Hydrogen Ion + Cytidine triphosphate => Pyrophosphate + CDP-DG(10:0/14:0); enzyme: Phosphatidate cytidylyltransferase (CDS1), Phosphatidate cytidylyltransferase, mitochondrial (TAM41)
2. CDP-DG(10:0/14:0) + Glycerol 3-phosphate => PGP(16:0/16:0) + Hydrogen Ion + Cytidine monophosphate; enzyme: CDP-diacylglycerol--glycerol-3-phosphate 3-phosphatidyltransferase (PGS1)
3. PGP(16:0/16:0) + water => phosphate + PG(16:0/16:0); enzyme: Phosphatidylglycerophosphatase GEP4, mitochondrial (GEP4)
4. PG(16:0/16:0) + CDP-DG(16:0/28:0) => Cytidine monophosphate + Hydrogen Ion + CL(10:0/14:0/16:0/28:0); enzyme: Cardiolipin synthase (CRD1)
5. CL(10:0/14:0/16:0/28:0) => 1-MLCL(0:0/10:0/14:0/16:0); enzyme: Cld1p (N1P9W4)
6. 2-MLCL(10:0/14:0/16:0/0:0) => CL(10:0/14:0/16:0/28:0); enzyme: Taz1p (N1NWI7)